AGORA2 Salmonella enterica subsp enterica serovar Enteritidis str 638970 15: Propanoate metabolism
Organism: Salmonella enterica subsp enterica serovar Enteritidis str 638970 15
11 reactions and 17 genes.

1. S Propane 1 2 diol dehydratase (12PPDSDH), EC 4.2.1.28
   (S)-propane-1,2-diol => H2O + Propanal  (cytosol)
   Genes: SEEE7015_RS36450 or SEEE7015_RS36440 or SEEE7015_RS36445

2. Acetoacetyl Coenzyme A:Acetate Coa-Transferase (AACOAT), EC 6.2.1.16
   Acetoacetate + ATP + CoA => Acetoacetyl-CoA + AMP + Diphosphate  (cytosol)
   Genes: unknown gene and SEEE7015_RS32700

3. 2-Oxobutanoate formate lyase (OBTFL), EC 2.3.1.54
   2-Oxobutanoate + CoA => Formate + Propanoyl-CoA  (cytosol)
   Genes: (SEEE7015_RS35140 or SEEE7015_RS34125 or SEEE7015_RS31265 or SEEE7015_RS44525) or SEEE7015_RS44525

4. 2-Methylcitrate Synthase (MCITS), EC 2.3.3.5
   H2O + Oxaloacetate + Propanoyl-CoA => 2-methylcitrate(3-) + CoA + H+  (cytosol)
   Genes: SEEE7015_RS29680

5. 2-methylcitrate dehydratase (MCITD), EC 4.2.1.79
   2-methylcitrate(3-) => (Z)-but-2-ene-1,2,3-tricarboxylate + H2O  (cytosol)
   Genes: SEEE7015_RS29675

6. 2-methylisocitrate dehydratase (MICITD), EC 4.2.1.99
   (Z)-but-2-ene-1,2,3-tricarboxylate + H2O => (2S,3R)-3-hydroxybutane-1,2,3-tricarboxylate  (cytosol)

7. methylisocitrate lyase (MCITL2), EC 4.1.3.30
   (2S,3R)-3-hydroxybutane-1,2,3-tricarboxylate <=> Pyruvate + Succinate  (cytosol)
   Genes: SEEE7015_RS29685

8. Phosphate acetyltransferase (PTA2), EC 2.3.1.8
   phosphate + Propanoyl-CoA => CoA + Propanoyl phosphate  (cytosol)
   Genes: SEEE7015_RS40305

9. Propionate kinase (PPAKr), EC 2.7.2.1
   ADP + Propanoyl phosphate <=> ATP + Propionate  (cytosol)
   Genes: (SEEE7015_RS40300 or SEEE7015_RS44530) or SEEE7015_RS44530 or SEEE7015_RS36365

10. Acetate Coenzyme A Ligase (ADP-Forming) (ACCOAL), EC 6.2.1.13
   ATP + CoA + Propionate => ADP + phosphate + Propanoyl-CoA  (cytosol)
   Genes: SEEE7015_RS29670 and SEEE7015_RS30250

11. Acetyl Coenzyme A Synthase (Propionate) (ACS2), EC 6.2.1.17
   ATP + CoA + Propionate => AMP + Propanoyl-CoA + Diphosphate  (cytosol)
   Genes: SEEE7015_RS29670